AGORA2 Bacillus cereus AND1407: Unassigned
Organism: Bacillus cereus AND1407
5 reactions and 11 genes.

1. Propanoate:CoA ligase (AMP-forming) irreversible (r0318i)
   ATP + proton + Propionate -> Propinol adenylate + Diphosphate  (cytosol)
   Genes: IC5_RS12220

2. Propinol Adenylate:Coa Ligase (AMP-Forming) Ec:6.2.1.17 Ec:6.2.1.1 (r0220)
   Propinol adenylate + Coenzyme A <-> AMP + proton + Propanoyl-CoA  (cytosol)
   Genes: IC5_RS12220

3. ATP:(R)-Glycerate 3-Phosphotransferase Ec:2.7.1.31 (r0339)
   ATP + D-glycerate -> 3-Phospho-D-glycerate + ADP + proton  (cytosol)
   Genes: WP_000869573.1 or IC5_RS02550 or IC5_RS11520 or IC5_RS24170 or IC5_RS28485 or IC5_RS06470 or IC5_RS26710 or IC5_RS06405

4. Isocitrate:NADP+ Oxidoreductase (Decarboxylating) Ec:1.1.1.42 (r0422)
   Isocitrate + Nicotinamide adenine dinucleotide phosphate <-> oxalatosuccinate(3-) + proton + Nicotinamide adenine dinucleotide phosphate - reduced  (cytosol)
   Genes: IC5_RS12605 or IC5_RS27845

5. Oxalosuccinate:NADP+ Oxidoreductase (Decarboxylating) Ec:1.1.1.42 (r0082)
   oxalatosuccinate(3-) + proton -> 2-Oxoglutarate + Carbon dioxide  (cytosol)
   Genes: IC5_RS12605 or IC5_RS27845